Reactions with no subsystem in Aliivibrio salmonicida
Subsystem of Aliivibrio_salmonicida_A_NWS_MAG_00012_testmultiplegenomes (TheMEMOLab/SalmonMicrobialGenomeAtlas_SMGA), a genome-scale metabolic model of Aliivibrio salmonicida. It holds 20 reactions and 36 genes.

- arsenate + 2 Reduced glutathione → arsenite + Oxidized glutathione + H2O in the cytosol. arsenate reductase (EC 1.20.4.1), encoded by Aliivibrio_salmonicida_A_NWS_MAG_00012__testmultiplegenomes.RAST.CDS.1106.
- ADP [cytosol] + 4 H+ [extracellular space] + phosphate [cytosol] ⇌ ATP [cytosol] + H2O [cytosol] + 3 H+ [cytosol]. ATP synthase (four protons for one ATP) (EC 3.6.3.14), encoded by Aliivibrio_salmonicida_A_NWS_MAG_00012__testmultiplegenomes.RAST.CDS.3010 or Aliivibrio_salmonicida_A_NWS_MAG_00012__testmultiplegenomes.RAST.CDS.3009 or (Aliivibrio_salmonicida_A_NWS_MAG_00012__testmultiplegenomes.RAST.CDS.3011 and Aliivibrio_salmonicida_A_NWS_MAG_00012__testmultiplegenomes.RAST.CDS.2396 and (Aliivibrio_salmonicida_A_NWS_MAG_00012__testmultiplegenomes.RAST.CDS.2398 or Aliivibrio_salmonicida_A_NWS_MAG_00012__testmultiplegenomes.RAST.CDS.3012) and Aliivibrio_salmonicida_A_NWS_MAG_00012__testmultiplegenomes.RAST.CDS.2395 and Aliivibrio_salmonicida_A_NWS_MAG_00012__testmultiplegenomes.RAST.CDS.3007 and Aliivibrio_salmonicida_A_NWS_MAG_00012__testmultiplegenomes.RAST.CDS.2397) or Aliivibrio_salmonicida_A_NWS_MAG_00012__testmultiplegenomes.RAST.CDS.3008.
- 2 H+ [cytosol] + 0.5 O2 [cytosol] + Ubiquinol-8 [cytosol] → H2O [cytosol] + 2 H+ [extracellular space] + Ubiquinone-8 [cytosol]. cytochrome oxidase bd (ubiquinol-8: 2 protons), encoded by Aliivibrio_salmonicida_A_NWS_MAG_00012__testmultiplegenomes.RAST.CDS.2217 or (Aliivibrio_salmonicida_A_NWS_MAG_00012__testmultiplegenomes.RAST.CDS.952 and Aliivibrio_salmonicida_A_NWS_MAG_00012__testmultiplegenomes.RAST.CDS.953) or Aliivibrio_salmonicida_A_NWS_MAG_00012__testmultiplegenomes.RAST.CDS.2216 or Aliivibrio_salmonicida_A_NWS_MAG_00012__testmultiplegenomes.RAST.CDS.2218 or (Aliivibrio_salmonicida_A_NWS_MAG_00012__testmultiplegenomes.RAST.CDS.1946 and Aliivibrio_salmonicida_A_NWS_MAG_00012__testmultiplegenomes.RAST.CDS.1945) or Aliivibrio_salmonicida_A_NWS_MAG_00012__testmultiplegenomes.RAST.CDS.2219 or Aliivibrio_salmonicida_A_NWS_MAG_00012__testmultiplegenomes.RAST.CDS.2895.
- H+ + NADPH + Riboflavin → NADP+ + Reduced riboflavin in the cytosol. flavin reductase (EC 1.5.1.30, 1.5.1.41), encoded by Aliivibrio_salmonicida_A_NWS_MAG_00012__testmultiplegenomes.RAST.CDS.1361.
- H+ + NADH + Riboflavin → NAD+ + Reduced riboflavin in the cytosol. flavin reductase (NAD) (EC 1.5.1.36, 1.5.1.41), encoded by Aliivibrio_salmonicida_A_NWS_MAG_00012__testmultiplegenomes.RAST.CDS.1361.
- Reduced ferredoxin + NADP+ ⇌ Oxidized ferredoxin + H+ + NADPH in the cytosol. ferredoxin oxidoreductase, encoded by Aliivibrio_salmonicida_A_NWS_MAG_00012__testmultiplegenomes.RAST.CDS.1524.
- Hydrogen [cytosol] + 2 H+ [cytosol] + Ubiquinone-8 [cytosol] → 2 H+ [extracellular space] + Ubiquinol-8 [cytosol]. hydrogenase (ubiquinone-8: 2 protons), encoded by Aliivibrio_salmonicida_A_NWS_MAG_00012__testmultiplegenomes.RAST.CDS.1945.
- H+ + NADH + Ubiquinone-8 → NAD+ + Ubiquinol-8 in the cytosol. NADH dehydrogenase (ubiquinone-8 ), encoded by Aliivibrio_salmonicida_A_NWS_MAG_00012__testmultiplegenomes.RAST.CDS.526 or Aliivibrio_salmonicida_A_NWS_MAG_00012__testmultiplegenomes.RAST.CDS.487 or Aliivibrio_salmonicida_A_NWS_MAG_00012__testmultiplegenomes.RAST.CDS.1272.
- 2 H+ [cytosol] + Nitrate [cytosol] + Ubiquinol-8 [cytosol] → H2O [cytosol] + 2 H+ [extracellular space] + Nitrite [cytosol] + Ubiquinone-8 [cytosol]. Nitrate reductase (Ubiquinol-8), encoded by Aliivibrio_salmonicida_A_NWS_MAG_00012__testmultiplegenomes.RAST.CDS.1343 and Aliivibrio_salmonicida_A_NWS_MAG_00012__testmultiplegenomes.RAST.CDS.1342.
- 5 H+ + 3 NADH + Nitrite → 2 H2O + 3 NAD+ + Ammonium in the cytosol. nitrite Reductase (NADH) (EC 1.7.1.15, 1.7.1.4), encoded by Aliivibrio_salmonicida_A_NWS_MAG_00012__testmultiplegenomes.RAST.CDS.1637 and Aliivibrio_salmonicida_A_NWS_MAG_00012__testmultiplegenomes.RAST.CDS.1638.
- 5 H+ + 3 NADPH + Nitrite → 2 H2O + 3 NADP+ + Ammonium in the cytosol. Nitrite reductase (NADP) (EC 1.7.1.4), encoded by Aliivibrio_salmonicida_A_NWS_MAG_00012__testmultiplegenomes.RAST.CDS.1637 or Aliivibrio_salmonicida_A_NWS_MAG_00012__testmultiplegenomes.RAST.CDS.1638.
- 2 H+ [cytosol] + Menaquinol 8 [cytosol] + 0.5 O2 [cytosol] → H2O [cytosol] + 2 H+ [extracellular space] + Menaquinone 8 [cytosol]. cytochrome oxidase bd (menaquinol-8: 2 protons), encoded by Aliivibrio_salmonicida_A_NWS_MAG_00012__testmultiplegenomes.RAST.CDS.1946 or Aliivibrio_salmonicida_A_NWS_MAG_00012__testmultiplegenomes.RAST.CDS.2895 or Aliivibrio_salmonicida_A_NWS_MAG_00012__testmultiplegenomes.RAST.CDS.2219 or Aliivibrio_salmonicida_A_NWS_MAG_00012__testmultiplegenomes.RAST.CDS.2217 or Aliivibrio_salmonicida_A_NWS_MAG_00012__testmultiplegenomes.RAST.CDS.1945 or Aliivibrio_salmonicida_A_NWS_MAG_00012__testmultiplegenomes.RAST.CDS.952 or Aliivibrio_salmonicida_A_NWS_MAG_00012__testmultiplegenomes.RAST.CDS.2216 or Aliivibrio_salmonicida_A_NWS_MAG_00012__testmultiplegenomes.RAST.CDS.2218 or Aliivibrio_salmonicida_A_NWS_MAG_00012__testmultiplegenomes.RAST.CDS.953.
- H+ + Menaquinone 8 + NADH → Menaquinol 8 + NAD+ in the cytosol. NADH dehydrogenase (menaquinone-8 & 0 protons), encoded by Aliivibrio_salmonicida_A_NWS_MAG_00012__testmultiplegenomes.RAST.CDS.526 or Aliivibrio_salmonicida_A_NWS_MAG_00012__testmultiplegenomes.RAST.CDS.487 or Aliivibrio_salmonicida_A_NWS_MAG_00012__testmultiplegenomes.RAST.CDS.1272.
- Dimethyl sulfoxide + Menaquinol 8 → Dimethyl sulfide + H2O + Menaquinone 8 in the cytosol. Dimethyl sulfoxide reductase (Menaquinol 8), encoded by Aliivibrio_salmonicida_A_NWS_MAG_00012__testmultiplegenomes.RAST.CDS.1119 or Aliivibrio_salmonicida_A_NWS_MAG_00012__testmultiplegenomes.RAST.CDS.1121 or Aliivibrio_salmonicida_A_NWS_MAG_00012__testmultiplegenomes.RAST.CDS.1120.
- 0.00280616 10-Formyltetrahydrofolate + 0.00280616 2-Demethylmenaquinone 8 + 0.00280616 5-Methyltetrahydrofolate + 0.00280616 acyl carrier protein + 0.0250106 Peptidoglycan polymer (n subunits) + 0.00280616 Adenosylcobalamin + 0.427934 L-alanine + 0.00280616 S-Adenosyl-L-methionine + 0.246697 L-arginine + 0.200831 L-asparagine + 0.200831 L-aspartate + 40.1102 ATP + 0.00280616 Biotin + 0.00280616 calcium(2+) + 0.00280616 Chloride + 0.0311453 cardiolipin (tetraoctadecanoyl, n-C18:0) + 0.00280616 CoA + 0.00280616 Co2+ + 0.0250106 core oligosaccharide lipid A + 0.0841036 CTP + 0.00280616 Cu2+ + 0.0761465 L-cysteine + 0.0195474 dATP + 0.0124975 dCTP + 0.0124975 dGTP + DNA replication + 0.0195474 dTTP + 0.00280616 FAD + 0.00280616 Fe2+ + 0.00280616 Fe3+ + 0.00280616 FMN + 0.219088 L-glutamine + 0.219088 L-glutamate + 0.50987 Glycine + 0.00280616 Reduced glutathione + 0.135407 GTP + 35.5403 H2O + 0.0792636 L-histidine + 0.241799 L-isoleucine + 0.00280616 potassium + 0.375389 L-leucine + 0.285438 L-lysine + 0.127801 L-methionine + 0.00280616 magnesium + 0.00280616 Mn2+ + 0.00280616 Menaquinone 8 + 0.00280616 NAD+ + 0.00280616 NADP+ + 0.0311453 phosphatidylethanolamine (dioctadecanoyl, n-C18:0) + 0.0311453 Phosphatidylglycerol (dioctadecanoyl, n-C18:0) + 0.154519 L-phenylalanine + 0.00280616 Protoheme + 0.184355 L-proline + Protein biosynthesis + 0.00280616 Putrescine + 0.00280616 Pyridoxal 5-phosphate + 0.00280616 Ubiquinone-8 + 0.00280616 Riboflavin + RNA transcription + 0.179456 L-serine + 0.00280616 Siroheme + 0.00280616 sulfate + 0.00280616 Spermidine + 0.00280616 5,6,7,8-Tetrahydrofolate + 0.00280616 Thiamine diphosphate + 0.211073 L-threonine + 0.0472019 L-tryptophan + 0.120677 L-tyrosine + 0.00280616 UDP-N-acetyl-alpha-D-glucosamine(2-) + 0.0250106 Undecaprenyl diphosphate + 0.0908319 UTP + 0.352233 L-valine + 0.00280616 Zinc → 0.0250106 Peptidoglycan polymer (n-1 subunits) + 40 ADP + 0.00280616 apoprotein + Produced biomass + 0.00280616 Cobinamide + 0.00280616 5,6-Dimethylbenzimidazole + 40 H+ + 39.9972 phosphate + 0.484608 Diphosphate in the cytosol. bio1, no gene assigned.
- 2 H+ [cytosol] + Menaquinol 8 [cytosol] + Nitrate [cytosol] → H2O [cytosol] + 2 H+ [extracellular space] + Menaquinone 8 [cytosol] + Nitrite [cytosol]. Nitrate reductase (Menaquinol-8), encoded by Aliivibrio_salmonicida_A_NWS_MAG_00012__testmultiplegenomes.RAST.CDS.1638.
- H+ + Menaquinol 8 + Trimethylamine N-oxide → H2O + Menaquinone 8 + trimethylamine in the cytosol. Trimethylamine N-oxide reductase (menaquinol 8), encoded by Aliivibrio_salmonicida_A_NWS_MAG_00012__testmultiplegenomes.RAST.CDS.1556 or Aliivibrio_salmonicida_A_NWS_MAG_00012__testmultiplegenomes.RAST.CDS.2389 or Aliivibrio_salmonicida_A_NWS_MAG_00012__testmultiplegenomes.RAST.CDS.2388 or Aliivibrio_salmonicida_A_NWS_MAG_00012__testmultiplegenomes.RAST.CDS.1555.
- 2-Demethylmenaquinol 8 + Dimethyl sulfoxide → 2-Demethylmenaquinone 8 + Dimethyl sulfide + H2O in the cytosol. Dimethyl sulfoxide reductase (Demethylmenaquinol 8), encoded by Aliivibrio_salmonicida_A_NWS_MAG_00012__testmultiplegenomes.RAST.CDS.1119 or Aliivibrio_salmonicida_A_NWS_MAG_00012__testmultiplegenomes.RAST.CDS.1121 or Aliivibrio_salmonicida_A_NWS_MAG_00012__testmultiplegenomes.RAST.CDS.1120.
- 2-Demethylmenaquinone 8 + H+ + NADH → 2-Demethylmenaquinol 8 + NAD+ in the cytosol. NADH dehydrogenase (demethylmenaquinone-8 & 0 protons), encoded by Aliivibrio_salmonicida_A_NWS_MAG_00012__testmultiplegenomes.RAST.CDS.526 or Aliivibrio_salmonicida_A_NWS_MAG_00012__testmultiplegenomes.RAST.CDS.487 or Aliivibrio_salmonicida_A_NWS_MAG_00012__testmultiplegenomes.RAST.CDS.1272.
- 2-Demethylmenaquinol 8 + H+ + Trimethylamine N-oxide → 2-Demethylmenaquinone 8 + H2O + trimethylamine in the cytosol. Trimethylamine N-oxide reductase (demethylmenaquinol 8), encoded by Aliivibrio_salmonicida_A_NWS_MAG_00012__testmultiplegenomes.RAST.CDS.1119 or Aliivibrio_salmonicida_A_NWS_MAG_00012__testmultiplegenomes.RAST.CDS.1121 or Aliivibrio_salmonicida_A_NWS_MAG_00012__testmultiplegenomes.RAST.CDS.1120.